# Histidine metabolism - Burkholderia humptydooensis 2002721687
KEGG pathway bul00340
Organism: Burkholderia humptydooensis 2002721687 (Prokaryotes > Bacteria > Betaproteobacteria > Burkholderia)
Projected from a reference pathway through KEGG orthologs, so not all of it need apply to this organism.
Class: Metabolism > Amino acid metabolism

[Histidine biosynthesis, PRPP => histidine (module M00026, complete in this genome)]
1) 5-Phospho-alpha-D-ribose 1-diphosphate <=> 1-(5-Phospho-D-ribosyl)-ATP. 1-(5-Phospho-D-ribosyl)-ATP + Diphosphate <=> ATP + 5-Phospho-alpha-D-ribose 1-diphosphate (R01071, EC 2.4.2.17). Catalysed by ATP phosphoribosyltransferase: hisG (BW21_507); ATP phosphoribosyltransferase regulatory subunit: hisZ (BW21_1829).
2) 1-(5-Phospho-D-ribosyl)-ATP => Phosphoribosyl-AMP. 1-(5-Phospho-D-ribosyl)-ATP + H2O <=> Phosphoribosyl-AMP + Diphosphate (R04035, EC 3.6.1.31). Catalysed by phosphoribosyl-ATP pyrophosphohydrolase: hisE (BW21_516).
3) Phosphoribosyl-AMP => 5-(5-Phospho-D-ribosylaminoformimino)-1-(5-phosphoribosyl)-imidazole-4-carboxamide. Phosphoribosyl-AMP + H2O <=> 5-(5-Phospho-D-ribosylaminoformimino)-1-(5-phosphoribosyl)-imidazole-4-carboxamide (R04037, EC 3.5.4.19). Catalysed by phosphoribosyl-AMP cyclohydrolase: BW21_515.
4) 5-(5-Phospho-D-ribosylaminoformimino)-1-(5-phosphoribosyl)-imidazole-4-carboxamide <=> N-(5'-Phospho-D-1'-ribulosylformimino)-5-amino-1-(5''-phospho-D-ribosyl)-4-imidazolecarboxamide (R04640, EC 5.3.1.16). Catalysed by phosphoribosylformimino-5-aminoimidazole carboxamide ribotide isomerase: hisA (BW21_513).
5) N-(5'-Phospho-D-1'-ribulosylformimino)-5-amino-1-(5''-phospho-D-ribosyl)-4-imidazolecarboxamide => D-erythro-1-(Imidazol-4-yl)glycerol 3-phosphate. N-(5'-Phospho-D-1'-ribulosylformimino)-5-amino-1-(5''-phospho-D-ribosyl)-4-imidazolecarboxamide + L-Glutamine <=> D-erythro-1-(Imidazol-4-yl)glycerol 3-phosphate + 1-(5'-Phosphoribosyl)-5-amino-4-imidazolecarboxamide + L-Glutamate (R04558, EC 4.3.2.10). Catalysed by imidazole glycerol-phosphate synthase subunit HisF: hisF (BW21_514); imidazole glycerol-phosphate synthase subunit HisH: hisH (BW21_512).
6) D-erythro-1-(Imidazol-4-yl)glycerol 3-phosphate => 3-(Imidazol-4-yl)-2-oxopropyl phosphate. D-erythro-1-(Imidazol-4-yl)glycerol 3-phosphate <=> 3-(Imidazol-4-yl)-2-oxopropyl phosphate + H2O (R03457, EC 4.2.1.19). Catalysed by imidazoleglycerol-phosphate dehydratase: BW21_510.
7) 3-(Imidazol-4-yl)-2-oxopropyl phosphate <=> L-Histidinol phosphate. L-Histidinol phosphate + 2-Oxoglutarate <=> 3-(Imidazol-4-yl)-2-oxopropyl phosphate + L-Glutamate (R03243, EC 2.6.1.9). Catalysed by histidinol-phosphate aminotransferase: hisC (BW21_3379), hisC (BW21_509), hisC (BW21_6324).
8) L-Histidinol phosphate => L-Histidinol. L-Histidinol phosphate + H2O <=> L-Histidinol + Orthophosphate (R03013, EC 3.1.3.15). Catalysed by histidinol-phosphatase: BW21_882.
9) L-Histidinol => L-Histidinal. L-Histidinol + NAD+ <=> L-Histidinal + NADH + H+ (R03012, EC 1.1.1.23). Catalysed by histidinol dehydrogenase: hisD (BW21_508).
10) L-Histidinal => L-Histidine. L-Histidinal + H2O + NAD+ <=> L-Histidine + NADH + H+ (R01163, EC 1.1.1.23). Catalysed by histidinol dehydrogenase: hisD.

[Histidine degradation, histidine => N-formiminoglutamate => glutamate (module M00045, complete in this genome)]
1) L-Histidine => Urocanate. L-Histidine <=> Urocanate + Ammonia (R01168, EC 4.3.1.3). Catalysed by histidine ammonia-lyase: hutH (BW21_1438), hutH (BW21_6326).
2) Urocanate => 4-Imidazolone-5-propanoate. 4-Imidazolone-5-propanoate <=> Urocanate + H2O (R02914, EC 4.2.1.49). Catalysed by urocanate hydratase: hutU (BW21_1440), hutU (BW21_6327).
3) 4-Imidazolone-5-propanoate => N-Formimino-L-glutamate. 4-Imidazolone-5-propanoate + H2O <=> N-Formimino-L-glutamate (R02288, EC 3.5.2.7). Catalysed by imidazolonepropionase: hutI (BW21_1442).
4) N-Formimino-L-glutamate => N-Formyl-L-glutamate. N-Formimino-L-glutamate + H2O <=> N-Formyl-L-glutamate + Ammonia (R02286, EC 3.5.3.13). Catalysed by formimidoylglutamate deiminase: hutF (BW21_1443).
5) N-Formyl-L-glutamate => L-Glutamate. N-Formyl-L-glutamate + H2O <=> Formate + L-Glutamate (R00525, EC 3.5.1.68). Catalysed by N-formylglutamate deformylase: hutG (BW21_1444).

[Further reactions]
L-Glutamate + L-Cysteine => gamma-L-Glutamyl-L-cysteine. ATP + L-Glutamate + L-Cysteine <=> ADP + Orthophosphate + gamma-L-Glutamyl-L-cysteine (R00894, EC 6.3.2.2). Catalysed by glutamate---cysteine ligase: gshA (BW21_104), gshA (BW21_3447).
L-Histidine => Hercynine. L-Histidine + 3 S-Adenosyl-L-methionine + H+ <=> Hercynine + 3 S-Adenosyl-L-homocysteine (R01169, EC 2.1.1.44). Catalysed by L-histidine Nalpha-methyltransferase: egtD (BW21_5215).
Imidazole-4-acetaldehyde => Imidazole-4-acetate. Imidazole-4-acetaldehyde + NAD+ + H2O <=> Imidazole-4-acetate + NADH + H+ (R04065, EC 1.2.1.3). Catalysed by aldehyde dehydrogenase (NAD+): BW21_1874, BW21_2950.

[Modules complete in this genome]
Histidine biosynthesis, PRPP => histidine (M00026)
Histidine degradation, histidine => N-formiminoglutamate => glutamate (M00045)
